Pathway: Fatty acid biosynthesis - Bifidobacterium animalis subsp. lactis AD011
KEGG pathway bla00061
Organism: Bifidobacterium animalis subsp. lactis AD011 (Prokaryotes > Bacteria > Actinomycetota > Bifidobacterium)
Derived from the reference map by orthology, which does not show that the pathway is active here.
Class: Metabolism > Lipid metabolism

Fatty acid biosynthesis, elongation (module M00083, complete in this genome)
1) Acetyl-[acyl-carrier protein] + Malonyl-[acyl-carrier protein] => Acetoacetyl-[acp]. Acetyl-[acyl-carrier protein] + Malonyl-[acyl-carrier protein] <=> Acetoacetyl-[acp] + CO2 + Acyl-carrier protein (R04355, EC 2.3.1.-). Catalysed by fatty acid synthase, bacteria type: fas (BLA_0302).
2) Acetoacetyl-[acp] <=> (3R)-3-Hydroxybutanoyl-[acyl-carrier protein]. (3R)-3-Hydroxybutanoyl-[acyl-carrier protein] + NADP+ <=> Acetoacetyl-[acp] + NADPH + H+ (R04533, EC 2.3.1.-). Catalysed by fatty acid synthase, bacteria type: fas.
3) (3R)-3-Hydroxybutanoyl-[acyl-carrier protein] <=> But-2-enoyl-[acyl-carrier protein]. (3R)-3-Hydroxybutanoyl-[acyl-carrier protein] <=> But-2-enoyl-[acyl-carrier protein] + H2O (R04428, EC 2.3.1.-). Catalysed by fatty acid synthase, bacteria type: fas.
4) But-2-enoyl-[acyl-carrier protein] <=> Butyryl-[acp]. Butyryl-[acp] + NAD+ <=> But-2-enoyl-[acyl-carrier protein] + NADH + H+ (R04429, EC 2.3.1.-). Catalysed by fatty acid synthase, bacteria type: fas.
5) Butyryl-[acp] + Malonyl-[acyl-carrier protein] => 3-Oxohexanoyl-[acp]. Butyryl-[acp] + Malonyl-[acyl-carrier protein] <=> 3-Oxohexanoyl-[acp] + CO2 + Acyl-carrier protein (R04952, EC 2.3.1.-). Catalysed by fatty acid synthase, bacteria type: fas.
6) 3-Oxohexanoyl-[acp] <=> (3R)-3-Hydroxyhexanoyl-[acyl-carrier protein]. (3R)-3-Hydroxyhexanoyl-[acyl-carrier protein] + NADP+ <=> 3-Oxohexanoyl-[acp] + NADPH + H+ (R04953, EC 2.3.1.-). Catalysed by fatty acid synthase, bacteria type: fas.
7) (3R)-3-Hydroxyhexanoyl-[acyl-carrier protein] <=> trans-Hex-2-enoyl-[acp]. (3R)-3-Hydroxyhexanoyl-[acyl-carrier protein] <=> trans-Hex-2-enoyl-[acp] + H2O (R04954, EC 2.3.1.-). Catalysed by fatty acid synthase, bacteria type: fas.
8) trans-Hex-2-enoyl-[acp] <=> Hexanoyl-[acp]. Hexanoyl-[acp] + NAD+ <=> trans-Hex-2-enoyl-[acp] + NADH + H+ (R04955, EC 2.3.1.-). Catalysed by fatty acid synthase, bacteria type: fas.
9) Hexanoyl-[acp] + Malonyl-[acyl-carrier protein] => 3-Oxooctanoyl-[acp]. Hexanoyl-[acp] + Malonyl-[acyl-carrier protein] <=> 3-Oxooctanoyl-[acp] + CO2 + Acyl-carrier protein (R04957, EC 2.3.1.-). Catalysed by fatty acid synthase, bacteria type: fas.
10) 3-Oxooctanoyl-[acp] <=> (3R)-3-Hydroxyoctanoyl-[acyl-carrier protein]. (3R)-3-Hydroxyoctanoyl-[acyl-carrier protein] + NADP+ <=> 3-Oxooctanoyl-[acp] + NADPH + H+ (R04536, EC 2.3.1.-). Catalysed by fatty acid synthase, bacteria type: fas.
11) (3R)-3-Hydroxyoctanoyl-[acyl-carrier protein] <=> trans-Oct-2-enoyl-[acp]. (3R)-3-Hydroxyoctanoyl-[acyl-carrier protein] <=> trans-Oct-2-enoyl-[acp] + H2O (R04537, EC 2.3.1.-). Catalysed by fatty acid synthase, bacteria type: fas.
12) trans-Oct-2-enoyl-[acp] <=> Octanoyl-[acp]. Octanoyl-[acp] + NAD+ <=> trans-Oct-2-enoyl-[acp] + NADH + H+ (R04958, EC 2.3.1.-). Catalysed by fatty acid synthase, bacteria type: fas.
13) Octanoyl-[acp] + Malonyl-[acyl-carrier protein] => 3-Oxodecanoyl-[acp]. Octanoyl-[acp] + Malonyl-[acyl-carrier protein] <=> 3-Oxodecanoyl-[acp] + CO2 + Acyl-carrier protein (R04960, EC 2.3.1.-). Catalysed by fatty acid synthase, bacteria type: fas.
14) 3-Oxodecanoyl-[acp] <=> (3R)-3-Hydroxydecanoyl-[acyl-carrier protein]. (3R)-3-Hydroxydecanoyl-[acyl-carrier protein] + NADP+ <=> 3-Oxodecanoyl-[acp] + NADPH (R04534, EC 2.3.1.-). Catalysed by fatty acid synthase, bacteria type: fas.
15) (3R)-3-Hydroxydecanoyl-[acyl-carrier protein] <=> trans-Dec-2-enoyl-[acp]. (3R)-3-Hydroxydecanoyl-[acyl-carrier protein] <=> trans-Dec-2-enoyl-[acp] + H2O (R04535, EC 2.3.1.-). Catalysed by fatty acid synthase, bacteria type: fas.
16) trans-Dec-2-enoyl-[acp] <=> Decanoyl-[acp]. Decanoyl-[acp] + NAD+ <=> trans-Dec-2-enoyl-[acp] + NADH + H+ (R04961, EC 2.3.1.-). Catalysed by fatty acid synthase, bacteria type: fas.
17) Decanoyl-[acp] + Malonyl-[acyl-carrier protein] => 3-Oxododecanoyl-[acp]. Decanoyl-[acp] + Malonyl-[acyl-carrier protein] <=> 3-Oxododecanoyl-[acp] + CO2 + Acyl-carrier protein (R04963, EC 2.3.1.-). Catalysed by fatty acid synthase, bacteria type: fas.
18) 3-Oxododecanoyl-[acp] <=> (3R)-3-Hydroxydodecanoyl-[acyl-carrier protein]. (3R)-3-Hydroxydodecanoyl-[acyl-carrier protein] + NADP+ <=> 3-Oxododecanoyl-[acp] + NADPH + H+ (R04964, EC 2.3.1.-). Catalysed by fatty acid synthase, bacteria type: fas.
19) (3R)-3-Hydroxydodecanoyl-[acyl-carrier protein] <=> trans-Dodec-2-enoyl-[acp]. (3R)-3-Hydroxydodecanoyl-[acyl-carrier protein] <=> trans-Dodec-2-enoyl-[acp] + H2O (R04965, EC 2.3.1.-). Catalysed by fatty acid synthase, bacteria type: fas.
20) trans-Dodec-2-enoyl-[acp] <=> Dodecanoyl-[acyl-carrier protein]. Dodecanoyl-[acyl-carrier protein] + NAD+ <=> trans-Dodec-2-enoyl-[acp] + NADH + H+ (R04724, EC 2.3.1.-). Catalysed by fatty acid synthase, bacteria type: fas.
21) Dodecanoyl-[acyl-carrier protein] + Malonyl-[acyl-carrier protein] => 3-Oxotetradecanoyl-[acp]. Dodecanoyl-[acyl-carrier protein] + Malonyl-[acyl-carrier protein] <=> 3-Oxotetradecanoyl-[acp] + CO2 + Acyl-carrier protein (R04726, EC 2.3.1.-). Catalysed by fatty acid synthase, bacteria type: fas.
22) 3-Oxotetradecanoyl-[acp] <=> (3R)-3-Hydroxytetradecanoyl-[acyl-carrier protein]. (3R)-3-Hydroxytetradecanoyl-[acyl-carrier protein] + NADP+ <=> 3-Oxotetradecanoyl-[acp] + NADPH + H+ (R04566, EC 2.3.1.-). Catalysed by fatty acid synthase, bacteria type: fas.
23) (3R)-3-Hydroxytetradecanoyl-[acyl-carrier protein] <=> trans-Tetradec-2-enoyl-[acp]. (3R)-3-Hydroxytetradecanoyl-[acyl-carrier protein] <=> trans-Tetradec-2-enoyl-[acp] + H2O (R04568, EC 2.3.1.-). Catalysed by fatty acid synthase, bacteria type: fas.
24) trans-Tetradec-2-enoyl-[acp] <=> Tetradecanoyl-[acp]. Tetradecanoyl-[acp] + NAD+ <=> trans-Tetradec-2-enoyl-[acp] + NADH + H+ (R04966, EC 2.3.1.-). Catalysed by fatty acid synthase, bacteria type: fas.
25) Tetradecanoyl-[acp] + Malonyl-[acyl-carrier protein] => 3-Oxohexadecanoyl-[acp]. Tetradecanoyl-[acp] + Malonyl-[acyl-carrier protein] <=> 3-Oxohexadecanoyl-[acp] + CO2 + Acyl-carrier protein (R04968, EC 2.3.1.-). Catalysed by fatty acid synthase, bacteria type: fas.
26) 3-Oxohexadecanoyl-[acp] <=> (3R)-3-Hydroxypalmitoyl-[acyl-carrier protein]. (3R)-3-Hydroxypalmitoyl-[acyl-carrier protein] + NADP+ <=> 3-Oxohexadecanoyl-[acp] + NADPH + H+ (R04543, EC 2.3.1.-). Catalysed by fatty acid synthase, bacteria type: fas.
27) (3R)-3-Hydroxypalmitoyl-[acyl-carrier protein] <=> trans-Hexadec-2-enoyl-[acp]. (3R)-3-Hydroxypalmitoyl-[acyl-carrier protein] <=> trans-Hexadec-2-enoyl-[acp] + H2O (R04544, EC 2.3.1.-). Catalysed by fatty acid synthase, bacteria type: fas.
28) trans-Hexadec-2-enoyl-[acp] <=> Hexadecanoyl-[acp]. Hexadecanoyl-[acp] + NAD+ <=> trans-Hexadec-2-enoyl-[acp] + NADH + H+ (R04969, EC 2.3.1.-). Catalysed by fatty acid synthase, bacteria type: fas.

Fatty acid biosynthesis, initiation (module M00082, partly present)
1) Acetyl-CoA <=> Malonyl-CoA. ATP + Acetyl-CoA + HCO3- <=> ADP + Orthophosphate + Malonyl-CoA (R00742, EC 6.4.1.2). Catalysed by acetyl-CoA/propionyl-CoA/long-chain acyl-CoA carboxylase, biotin carboxylase, biotin carboxyl carrier protein: BLA_0132, jadJ (BLA_0300).
2) Malonyl-CoA => Malonyl-[acyl-carrier protein]. Malonyl-CoA + Acyl-carrier protein <=> CoA + Malonyl-[acyl-carrier protein] (R01626, EC 2.3.1.-). Catalysed by fatty acid synthase, bacteria type: fas.
3) From the substrate of step 1: Acetyl-CoA => Acetyl-[acyl-carrier protein]. Acetyl-CoA + Acyl-carrier protein <=> CoA + Acetyl-[acyl-carrier protein] (R01624, EC 2.3.1.-). Catalysed by fatty acid synthase, bacteria type: fas.
4) Acetyl-[acyl-carrier protein] + Malonyl-[acyl-carrier protein] => Acetoacetyl-[acp]. Reaction R04355 (fas), as in step 1 of module M00083.

Further reactions
- Hexadecanoic acid => Palmitoyl-CoA. ATP + Hexadecanoic acid + CoA <=> AMP + Palmitoyl-CoA + Diphosphate (R01280, EC 6.2.1.3). Catalysed by long-chain-fatty-acid---CoA ligase: fadD (BLA_1206), fadD (BLA_1293), fadD (BLA_1419).
- Hexadecanoyl-[acp] + Malonyl-[acyl-carrier protein] => 3-Oxostearoyl-[acp]. Hexadecanoyl-[acp] + Malonyl-[acyl-carrier protein] <=> 3-Oxostearoyl-[acp] + Acyl-carrier protein + CO2 (R07762, EC 2.3.1.-). Catalysed by fatty acid synthase, bacteria type: fas.
- 3-Oxostearoyl-[acp] <=> (3R)-3-Hydroxyoctadecanoyl-[acyl-carrier protein]. 3-Oxostearoyl-[acp] + NADPH + H+ <=> (3R)-3-Hydroxyoctadecanoyl-[acyl-carrier protein] + NADP+ (R07763, EC 2.3.1.-). Catalysed by fatty acid synthase, bacteria type: fas.
- (3R)-3-Hydroxyoctadecanoyl-[acyl-carrier protein] <=> (2E)-Octadecenoyl-[acp]. (3R)-3-Hydroxyoctadecanoyl-[acyl-carrier protein] <=> (2E)-Octadecenoyl-[acp] + H2O (R07764, EC 2.3.1.-). Catalysed by fatty acid synthase, bacteria type: fas.
- (2E)-Octadecenoyl-[acp] <=> Octadecanoyl-[acyl-carrier protein]. (2E)-Octadecenoyl-[acp] + NADH + H+ <=> Octadecanoyl-[acyl-carrier protein] + NAD+ (R07765, EC 2.3.1.-). Catalysed by fatty acid synthase, bacteria type: fas.
- Hexadecanoyl-[acp] => Palmitoyl-CoA. Hexadecanoyl-[acp] + CoA <=> Palmitoyl-CoA + Acyl-carrier protein (R10700, EC 2.3.1.-). Catalysed by fatty acid synthase, bacteria type: fas.
- Long-chain fatty acid => Long-chain acyl-CoA. ATP + Long-chain fatty acid + CoA <=> AMP + Diphosphate + Long-chain acyl-CoA (R00390, EC 6.2.1.3). Catalysed by long-chain-fatty-acid---CoA ligase: fadD.
- Malonyl-CoA + Acetyl-CoA => Long-chain acyl-CoA. Acetyl-CoA + n Malonyl-CoA + n NADPH + n NADH + 2n H+ <=> Long-chain acyl-CoA + n CoA + n CO2 + n NADP+ + n NAD+ + n H2O (R12328, EC 2.3.1.-). Catalysed by fatty acid synthase, bacteria type: fas.

Modules complete in this genome
- beta-Oxidation, acyl-CoA synthesis (M00086)
- Fatty acid biosynthesis, elongation (M00083)
